A KEGG organism pathway
Organism: Helicobacter pylori SouthAfrica7 (Prokaryotes > Bacteria > Campylobacterota > Helicobacter)
The steps and any description are KEGG's general ones. This genome's genes are matched to them by orthology.

## Genes
* HPSA_00930: serine hydroxymethyltransferase [K00600; EC 2.1.2.1]
* HPSA_03660: hypothetical protein

Name of this pathway: Folate transport and metabolism - Helicobacter pylori SouthAfrica7
KEGG pathway hes04981
Class: Organismal Systems > Digestive system
